Pantothenate and CoA biosynthesis in Streptococcus pyogenes Alab49
Subsystem of 487215.4 (emmamglass/Bacterial_Pathogens_GENRE_Database), a genome-scale metabolic model of Streptococcus pyogenes Alab49. It holds 9 reactions and 7 genes.
The model file names no subsystems; reactions are grouped by the subsystem or pathway that their identifiers have in BiGG, VMH, KEGG or MetaCyc, so a group may be only a fragment of its pathway.
Identifiers like spf:SpyM50853 are KEGG genes, often of other species, which seem to stand in for this genome's matching genes.

1. ATP:pantothenate 4'-phosphotransferase (rxn02128_c), EC 2.7.1.33, 2.7.1.34
   Pantetheine + ATP ⇌ Phosphopantetheine + ADP + H+  (cytosol)
   Genes: spf:SpyM50853

2. Pantetheine-Phosphate Adenylyltransferase (rxn32643_c), EC 2.7.7.3
   Phosphopantetheine + ATP → Dephospho-CoA + PPi  (cytosol)
   Genes: spy:SPy_1537

3. Dephospho-Coa Kinase (rxn33067_c), EC 2.7.1.24
   ATP + Dephospho-CoA → ADP + CoA + H+  (cytosol)
   Genes: soz:Spy49_0417

4. ATP:pantothenate 4'-phosphotransferase (rxn12510_c), EC 2.7.1.33
   PAN + ATP ⇌ 4-phosphopantothenate + ADP + H+  (cytosol)
   Genes: spf:SpyM50853

5. (R)-4'-Phosphopantothenate:L-Cysteine Ligase (rxn09177_c), EC 6.3.2.5
   4-phosphopantothenate + CTP + L-Cysteine → PPi + CMP + 2 H+ + (R)-4'-Phosphopantothenoyl-L-cysteine  (cytosol)
   Genes: spg:SpyM3_0861

6. ATP:pantothenate 4'-phosphotransferase (rxn03047_c), EC 2.7.1.33
   N-Pantothenoylcysteine + ATP ⇌ (R)-4'-Phosphopantothenoyl-L-cysteine + ADP + H+  (cytosol)
   Genes: spf:SpyM50853

7. N-[(R)-4'-Phosphopantothenoyl]-L-cysteine carboxy-lyase (rxn02341_c), EC 4.1.1.36
   (R)-4'-Phosphopantothenoyl-L-cysteine + H+ → CO2 + Phosphopantetheine  (cytosol)
   Genes: spg:SpyM3_0862

8. (R)-Pantoate:NADP+ 2-oxidoreductase (rxn37906_c), EC 1.1.1.169
   Pantoate + NADP ⇌ 2-Dehydropantoate + NADPH + H+  (cytosol)
   Genes: stz:SPYALAB49_000687

9. CoA:apo-[acyl-carrier-protein] pantetheinephosphotransferase (rxn06023_c), EC 2.7.8.-, 2.7.8.7
   apo-ACP + CoA ⇌ Adenosine 3-5-bisphosphate + ACP  (cytosol)
   Genes: spm:spyM18_1872